A KEGG organism pathway
Organism: Salmonella enterica subsp. enterica serovar Agona 24249 (Prokaryotes > Bacteria > Enterobacteria > Salmonella)
The steps and any description are KEGG's general ones. This genome's genes are matched to them by orthology.

Genes:
* Q786_22395: aspartate racemase [K01779; EC 5.1.1.13]

Name of this pathway: Nonribosomal peptide structures - Salmonella enterica subsp. enterica serovar Agona 24249
KEGG pathway sens01054
Class: Metabolism > Metabolism of terpenoids and polyketides
